carveme_model (segrelab/GEM-atcc27126): Murein Recycling
Organism: an organism or community that the file does not name
11 reactions and 2 genes.
The model file names no subsystems; reactions are grouped by the subsystem or pathway that their identifiers have in BiGG, VMH, KEGG or MetaCyc, so a group may be only a fragment of its pathway.

reaction | equation | compartment | EC | gene rule | PMID
Murein D,D-endopeptidase (murein4px4px4p) (periplasm) | H2O + Three disacharide linked murein units (tetrapeptide crosslinked tetrapeptide (A2pm->D-ala) & tetrapeptide corsslinked tetrapeptide (A2pm->D-ala)) (middle of chain) -> Three disacharide linked murein units (tetrapeptide crosslinked tetrapeptide (A2pm->D-ala), one uncrosslinked tetrapaptide) (middle of chain) | periplasm | - | - | -
Murein lytic transglycosylase (murein4px4p4p) (periplasm) | Three disacharide linked murein units (tetrapeptide crosslinked tetrapeptide (A2pm->D-ala), one uncrosslinked tetrapaptide) (middle of chain) -> N-Acetyl-D-glucosamine(anhydrous)N-Acetylmuramyl-tetrapeptide + Two disacharide linked murein units, tetrapeptide corsslinked tetrapeptide (A2pm->D-ala) (middle of chain) | periplasm | - | WP_014948147.1 | -
N-Acetyl-D-glucosamine(anhydrous)N-Acetylmuramyl-tetrapeptide L,D-carboxypeptidase (periplasmic) | N-Acetyl-D-glucosamine(anhydrous)N-Acetylmuramyl-tetrapeptide + H2O -> D-Alanine + N-Acetyl-D-glucosamine(anhydrous)N-Acetylmuramyl-tripeptide | periplasm | - | - | -
N-Acetyl-D-glucosamine(anhydrous)N-Acetylmuramyl-tripeptide amidase (periplasm) | N-Acetyl-D-glucosamine(anhydrous)N-Acetylmuramyl-tripeptide + H2O -> L-alanine-D-glutamate-meso-2,6-diaminoheptanedioate + N-Acetyl-D-glucosamine(anhydrous)N-Acetylmuramic acid | periplasm | - | - | -
Tripeptide (LalaDgluMdap) transport via ABC system (periplasm) | L-alanine-D-glutamate-meso-2,6-diaminoheptanedioate [periplasm] + ATP [cytosol] + H2O [cytosol] -> L-alanine-D-glutamate-meso-2,6-diaminoheptanedioate [cytosol] + ADP [cytosol] + H+ [cytosol] + Phosphate [cytosol] | several | - | - | -
UDP-N-acetylmuramate:L-alanyl-gamma-D-glutamyl-meso-diaminopimelate ligase | L-alanine-D-glutamate-meso-2,6-diaminoheptanedioate + ATP + UDP-N-acetylmuramate -> ADP + H+ + Phosphate + UDP-N-acetylmuramoyl-L-alanyl-D-gamma-glutamyl-meso-2,6-diaminopimelate | cytosol | - | WP_014947859.1 | -
Murein D,D-endopeptidase (murein4px4p) (periplasm) | H2O + Two disacharide linked murein units, tetrapeptide corsslinked tetrapeptide (A2pm->D-ala) (middle of chain) -> Two linked disacharide tetrapeptide murein units (uncrosslinked, middle of chain) | periplasm | - | - | -
Murein lytic transglycosylase (murein4p4p) (periplasm) | Two linked disacharide tetrapeptide murein units (uncrosslinked, middle of chain) -> 2 N-Acetyl-D-glucosamine(anhydrous)N-Acetylmuramyl-tetrapeptide | periplasm | - | WP_014948147.1 | -
Murein L,D-endopeptidase (murein5px3p) (periplasm) | H2O + Two disacharide linked murein units, pentapeptide corsslinked tripeptide (A2pm->A2pm) (middle of chain) -> Two linked disacharide pentapeptide and tripeptide murein units (uncrosslinked, middle of chain) | periplasm | - | - | -
Murein lytic transglycosylase (murein4p3p) (periplasm) | Two linked disacharide tetrapeptide and tripeptide murein units (uncrosslinked, middle of chain) -> N-Acetyl-D-glucosamine(anhydrous)N-Acetylmuramyl-tripeptide + N-Acetyl-D-glucosamine(anhydrous)N-Acetylmuramyl-tetrapeptide | periplasm | - | WP_014948147.1 | -
Murein lytic transglycosylase (murein3p3p) (periplasm) | Two linked disacharide tripeptide murein units (uncrosslinked, middle of chain) -> 2 N-Acetyl-D-glucosamine(anhydrous)N-Acetylmuramyl-tripeptide | periplasm | - | WP_014948147.1 | -